L-leucine degradation V (oxidative Stickland reaction) in an organism or community that the file does not name
Subsystem of B22L (wtscott31/megasphaera-mjr8396c-gem), a genome-scale metabolic model of an organism or community that the file does not name. It holds 3 reactions and 1 gene.

1. L-Leucine:2-oxoglutarate aminotransferase, EC 2.6.1.42
   2-Oxoglutarate + L-Leucine <=> L-Glutamate + 4MOP  (cytosol)
   Genes: NZ_CP007443_1_797

2. L-Valine:2-oxoglutarate aminotransferase, EC 2.6.1.42
   2-Oxoglutarate + L-Valine <=> L-Glutamate + 3-Methyl-2-oxobutanoate  (cytosol)
   Genes: NZ_CP007443_1_797

3. L-Isoleucine:2-oxoglutarate aminotransferase, EC 2.6.1.42
   2-Oxoglutarate + L-Isoleucine <=> L-Glutamate + 3MOP  (cytosol)
   Genes: NZ_CP007443_1_797